Pathway: One carbon pool by folate - Pantoea sp. PSNIH2
KEGG pathway panp00670
Organism: Pantoea sp. PSNIH2 (Prokaryotes > Bacteria > Enterobacteria > Pantoea)
Derived from the reference map by orthology, which does not show that the pathway is active here.
Class: Metabolism > Metabolism of cofactors and vitamins

## Betaine biosynthesis, choline => betaine (module M00555, complete in this genome)
Step 1: Choline => Betaine aldehyde. Choline + Acceptor <=> Betaine aldehyde + Reduced acceptor (R01025, EC 1.1.99.1). Catalysed by choline dehydrogenase: PSNIH2_08600.
Step 2: Betaine aldehyde => Betaine. Betaine aldehyde + NAD+ + H2O <=> Betaine + NADH + 2 H+ (R02565, EC 1.2.1.8). Catalysed by betaine-aldehyde dehydrogenase: PSNIH2_08605. Alternatively: Betaine aldehyde + NADP+ + H2O <=> Betaine + NADPH + 2 H+ (R02566, EC 1.2.1.8). Catalysed by betaine-aldehyde dehydrogenase: PSNIH2_08605.

## C1-unit interconversion, prokaryotes (module M00140, partly present)
Step 1: Tetrahydrofolate <=> 5,10-Methylenetetrahydrofolate. 5,10-Methylenetetrahydrofolate + Glycine + H2O <=> Tetrahydrofolate + L-Serine (R00945, EC 2.1.2.1). Catalysed by glycine hydroxymethyltransferase: PSNIH2_03115.
Step 2: 5,10-Methylenetetrahydrofolate <=> 5,10-Methenyltetrahydrofolate. 5,10-Methylenetetrahydrofolate + NADP+ <=> 5,10-Methenyltetrahydrofolate + NADPH (R01220, EC 1.5.1.5). Catalysed by methylenetetrahydrofolate dehydrogenase (NADP+) / methenyltetrahydrofolate cyclohydrolase: PSNIH2_12395.
Step 3: 5,10-Methenyltetrahydrofolate <=> 10-Formyltetrahydrofolate. 5,10-Methenyltetrahydrofolate + H2O <=> 10-Formyltetrahydrofolate + H+ (R01655, EC 3.5.4.9). Catalysed by methylenetetrahydrofolate dehydrogenase (NADP+) / methenyltetrahydrofolate cyclohydrolase: PSNIH2_12395.
Step 4: 10-Formyltetrahydrofolate <=> Tetrahydrofolate. Reaction R00943. No gene is listed for this step.

## Further reactions
L-Methionine => S-Adenosyl-L-methionine. Orthophosphate + Diphosphate + S-Adenosyl-L-methionine <=> ATP + L-Methionine + H2O (R00177, EC 2.5.1.6). Catalysed by S-adenosylmethionine synthetase: PSNIH2_01720.
5-Methyltetrahydrofolate <=> Tetrahydrofolate. 5-Methyltetrahydrofolate + L-Homocysteine <=> Tetrahydrofolate + L-Methionine (R00946, EC 2.1.1.13). Catalysed by 5-methyltetrahydrofolate--homocysteine methyltransferase: metH (PSNIH2_19560).
Tetrahydrofolate <=> 5,10-Methylenetetrahydrofolate. [Protein]-S8-aminomethyldihydrolipoyllysine + Tetrahydrofolate <=> Dihydrolipoylprotein + 5,10-Methylenetetrahydrofolate + Ammonia (R04125, EC 2.1.2.10). Catalysed by glycine cleavage system T protein (aminomethyltransferase): gcvT (PSNIH2_01900).
5,10-Methylenetetrahydrofolate <=> Dihydrofolate. dUMP + 5,10-Methylenetetrahydrofolate <=> Dihydrofolate + dTMP (R02101, EC 2.1.1.45). Catalysed by thymidylate synthase: PSNIH2_02120.
Dihydrofolate <=> Tetrahydrofolate. Tetrahydrofolate + NAD+ <=> Dihydrofolate + NADH + H+ (R00936, EC 1.5.1.3). Catalysed by dihydrofolate reductase: folA (PSNIH2_14625); dihydrofolate reductase (trimethoprim resistance protein): PSNIH2_19755, PSNIH2_21625.
Dihydrofolate <=> Tetrahydrofolate. Tetrahydrofolate + NADP+ <=> Dihydrofolate + NADPH + H+ (R00939, EC 1.5.1.3). Catalysed by dihydrofolate reductase: folA; dihydrofolate reductase (trimethoprim resistance protein): PSNIH2_19755, PSNIH2_21625.
5,10-Methylenetetrahydrofolate => 5-Methyltetrahydrofolate. 5-Methyltetrahydrofolate + NAD+ <=> 5,10-Methylenetetrahydrofolate + NADH + H+ (R07168, EC 1.5.1.54). Catalysed by methylenetetrahydrofolate reductase (NADH): metF (PSNIH2_16820).
5,10-Methenyltetrahydrofolate => Folinic acid. Folinic acid <=> 5,10-Methenyltetrahydrofolate + H2O (R02300, EC 2.1.2.10). Catalysed by glycine cleavage system T protein (aminomethyltransferase): gcvT.
Folinic acid => 5,10-Methenyltetrahydrofolate. ATP + Folinic acid + H+ <=> ADP + Orthophosphate + 5,10-Methenyltetrahydrofolate (R02301, EC 6.3.3.2). Catalysed by 5-formyltetrahydrofolate cyclo-ligase: PSNIH2_01870.
5,10-Methenyltetrahydrofolate => Tetrahydrofolate. 5'-Phosphoribosylglycinamide + 5,10-Methenyltetrahydrofolate + H2O <=> 5'-Phosphoribosyl-N-formylglycinamide + Tetrahydrofolate (R04326, EC 2.1.2.2). Catalysed by phosphoribosylglycinamide formyltransferase 1: purN (PSNIH2_03365).
10-Formyltetrahydrofolate => Tetrahydrofolate. 10-Formyltetrahydrofolate + H2O <=> Formate + Tetrahydrofolate (R00944, EC 3.5.1.10). Catalysed by formyltetrahydrofolate deformylase: PSNIH2_07370.
10-Formyltetrahydrofolate <=> Tetrahydrofolate. 10-Formyltetrahydrofolate + 5'-Phosphoribosylglycinamide <=> Tetrahydrofolate + 5'-Phosphoribosyl-N-formylglycinamide (R04325, EC 2.1.2.2). Catalysed by phosphoribosylglycinamide formyltransferase 1: purN.
10-Formyltetrahydrofolate <=> Tetrahydrofolate. 10-Formyltetrahydrofolate + 1-(5'-Phosphoribosyl)-5-amino-4-imidazolecarboxamide <=> Tetrahydrofolate + 1-(5'-Phosphoribosyl)-5-formamido-4-imidazolecarboxamide (R04560, EC 2.1.2.3). Catalysed by phosphoribosylaminoimidazolecarboxamide formyltransferase / IMP cyclohydrolase: purH (PSNIH2_19525).
L-Homocysteine => L-Methionine. S-Methyl-L-methionine + L-Homocysteine <=> 2 L-Methionine (R11063, EC 2.1.1.10). Catalysed by homocysteine S-methyltransferase: PSNIH2_02810.
Folate => Tetrahydrofolate. Tetrahydrofolate + 2 NAD+ <=> Folate + 2 NADH + 2 H+ (R00937, EC 1.5.1.3). Catalysed by dihydrofolate reductase: folA; dihydrofolate reductase (trimethoprim resistance protein): PSNIH2_19755, PSNIH2_21625.
Folate => Tetrahydrofolate. Tetrahydrofolate + 2 NADP+ <=> Folate + 2 NADPH + 2 H+ (R00940, EC 1.5.1.3). Catalysed by dihydrofolate reductase: folA; dihydrofolate reductase (trimethoprim resistance protein): PSNIH2_19755, PSNIH2_21625.
Folate <=> Dihydrofolate. Dihydrofolate + NAD+ <=> Folate + NADH + H+ (R02235, EC 1.5.1.3). Catalysed by dihydrofolate reductase: folA; dihydrofolate reductase (trimethoprim resistance protein): PSNIH2_19755, PSNIH2_21625.
Folate <=> Dihydrofolate. Dihydrofolate + NADP+ <=> Folate + NADPH + H+ (R02236, EC 1.5.1.3). Catalysed by dihydrofolate reductase: folA; dihydrofolate reductase (trimethoprim resistance protein): PSNIH2_19755, PSNIH2_21625.

## Other genes on the map
PSNIH2_01910: glycine dehydrogenase [K00281; EC 1.4.4.2]
PSNIH2_14305: dihydrolipoamide dehydrogenase [K00382; EC 1.8.1.4]
PSNIH2_01905: glycine cleavage system protein H [K02437]

## Modules complete in this genome
Tetrahydrofolate biosynthesis, GTP => THF (M00126)
Betaine biosynthesis, choline => betaine (M00555)
Glycine cleavage system (M00621)
